Quorum sensing - Pseudonocardia sp. AL041005-10
KEGG pathway psea02024
Organism: Pseudonocardia sp. AL041005-10 (Prokaryotes > Bacteria > Actinomycetota > Pseudonocardia)
Genes are placed on KEGG's reference pathway by orthology. The organism may not use every step.
Class: Cellular Processes > Cellular community - prokaryotes

Genes:
  WY02_06700: phospho-2-dehydro-3-deoxyheptonate aldolase [K01626; EC 2.5.1.54]
  WY02_21140: phospho-2-dehydro-3-deoxyheptonate aldolase [K01626; EC 2.5.1.54]
  WY02_21385: phenazine biosynthesis protein PhzF [K06998; EC 5.3.3.17]
  WY02_23925: Fis family transcriptional regulator [K07667]
  WY02_03110: glutamate decarboxylase [K01580; EC 4.1.1.15]
  WY02_28575: ABC transporter permease [K01997]
  WY02_28570: branched-chain amino acid ABC transporter permease [K01998]
  WY02_28565: ABC transporter [K01995]
  WY02_28560: branched-chain amino acid ABC transporter ATPase [K01996]
  WY02_11680: N-acyl homoserine lactonase [K13075; EC 3.1.1.81]
  WY02_17005: hypothetical protein [K01897; EC 6.2.1.3]
  WY02_10495: AMP-dependent synthetase [K01897; EC 6.2.1.3]
  WY02_12530: acyl-CoA synthetase [K01897; EC 6.2.1.3]
  WY02_12755: acyl-CoA synthetase [K01897; EC 6.2.1.3]
  WY02_13175: acyl-CoA synthetase [K01897; EC 6.2.1.3]
  WY02_24550: hypothetical protein [K10914]
  WY02_15505: Crp/Fnr family transcriptional regulator [K10914]
  WY02_03870: 5-amino-6-(5-phosphoribosylamino)uracil reductase [K11752; EC 3.5.4.26, 1.1.1.193]
  WY02_21185: peptide ABC transporter substrate-binding protein [K15580]
  WY02_05445: ABC transporter permease [K15581]
  WY02_21190: peptide ABC transporter permease [K15581]
  WY02_05440: peptide ABC transporter permease [K15582]
  WY02_05435: methionine ABC transporter ATP-binding protein [K15583]
  WY02_05430: peptide ABC transporter ATP-binding protein [K10823]
  WY02_26635: ABC transporter substrate-binding protein [K02035]
  WY02_18105: peptide ABC transporter substrate-binding protein [K02035]
  WY02_07280: ABC transporter substrate-binding protein [K02035]
  WY02_13615: ABC transporter substrate-binding protein [K02035]
  WY02_25150: hypothetical protein [K02035]
  WY02_25225: peptide ABC transporter substrate-binding protein [K02035]
  WY02_01625: peptide ABC transporter substrate-binding protein [K02035]
  WY02_25155: hypothetical protein [K02035]
  WY02_26640: hypothetical protein [K02033]
  WY02_18110: peptide ABC transporter permease [K02033]
  WY02_07275: peptide ABC transporter permease [K02033]
  WY02_13590: peptide ABC transporter permease [K02033]
  WY02_12285: ABC transporter permease [K02033]
  WY02_25135: hypothetical protein [K02033]
  WY02_25230: peptide ABC transporter permease [K02033]
  WY02_01620: peptide ABC transporter permease [K02033]
  WY02_13670: hypothetical protein [K02033]
  WY02_18115: ABC transporter permease [K02034]
  WY02_07270: peptide ABC transporter permease [K02034]
  WY02_13665: hypothetical protein [K02034]
  WY02_12290: ABC transporter permease [K02034]
  WY02_15680: hypothetical protein [K02034]
  WY02_25235: peptide ABC transporter permease [K02034]
  WY02_01615: peptide ABC transporter permease [K02034]
  WY02_21195: peptide ABC transporter permease [K02034]
  WY02_25240: peptide ABC transporter ATPase [K02031]
  WY02_07825: hypothetical protein [K02031]
  WY02_07265: ABC transporter ATP-binding protein [K02031]
  WY02_01610: peptide ABC transporter ATP-binding protein [K02031]
  WY02_21200: peptide ABC transporter ATPase [K02031]
  WY02_01190: preprotein translocase subunit YidC [K03217]
  WY02_16395: preprotein translocase subunit YidC [K03217]
  WY02_12680: preprotein translocase subunit SecE [K03073]
  WY02_03800: preprotein translocase subunit SecG [K03075]
  WY02_04195: hypothetical protein [K03210]
  WY02_11400: preprotein translocase subunit SecA [K03070; EC 7.4.2.8]
  WY02_23950: cell division protein FtsY [K03110]
  WY02_23985: signal recognition particle [K03106; EC 3.6.5.4]
